Transport, extracellular in Blautia gnavus ERR1022310 (part 2 of 2)
Subsystem of AGORA2 Blautia gnavus ERR1022310, a genome-scale metabolic model of Blautia gnavus ERR1022310, version 2.01. It holds 137 reactions and 126 genes.

- ATP [cytosol] + Glycyl-L-tyrosine [extracellular space] + H2O [cytosol] => ADP [cytosol] + Glycyl-L-tyrosine [cytosol] + H+ [cytosol] + phosphate [cytosol]. Glycyl-L-tyrosine transport via ABC system, encoded by (ERR1022310.contigs.RAST.CDS.1877 or ERR1022310.contigs.RAST.CDS.2211) or (ERR1022310.contigs.RAST.CDS.1878 or ERR1022310.contigs.RAST.CDS.2209) or ERR1022310.contigs.RAST.CDS.2210 or (ERR1022310.contigs.RAST.CDS.2207 or ERR1022310.contigs.RAST.CDS.1876). MetaNetX MNXR29611.
- Glycine [extracellular space] + H+ [extracellular space] <=> Glycine [cytosol] + H+ [cytosol]. Glycine Reversible Transport via Proton Symport, no gene assigned. MetaNetX MNXR100368.
- Guanine [extracellular space] + H+ [extracellular space] => Guanine [cytosol] + H+ [cytosol]. guanine transport in via proton symport, no gene assigned.
- H2O [extracellular space] <=> H2O [cytosol]. H2O Transport via Diffusion, no gene assigned. MetaNetX MNXR98641.
- Hydrogen [cytosol] <=> Hydrogen [extracellular space]. hydrogen transport, no gene assigned. MetaNetX MNXR69200.
- ATP [cytosol] + H2O [cytosol] + Protoheme [extracellular space] => ADP [cytosol] + H+ [cytosol] + Protoheme [cytosol] + phosphate [cytosol]. Heme transport via ABC system (EC 3.6.3.41), no gene assigned. MetaNetX MNXR76153.
- ATP [cytosol] + H2O [cytosol] + Hg2+ [cytosol] => ADP [cytosol] + H+ [cytosol] + Hg2+ [extracellular space] + phosphate [cytosol]. Mercury (Hg+2) ABC transporter, encoded by ERR1022310.contigs.RAST.CDS.1863 or ERR1022310.contigs.RAST.CDS.498 or ERR1022310.contigs.RAST.CDS.496 or ERR1022310.contigs.RAST.CDS.2366. MetaNetX MNXR2956.
- ATP [cytosol] + H2O [cytosol] + L-histidine [extracellular space] => ADP [cytosol] + H+ [cytosol] + L-histidine [cytosol] + phosphate [cytosol]. L-histidine transport via ABC system (EC 3.6.3.21), encoded by ERR1022310.contigs.RAST.CDS.572. MetaNetX MNXR2971.
- Hypoxanthine [extracellular space] <=> Hypoxanthine [cytosol]. Hypoxanthine Transport, encoded by ERR1022310.contigs.RAST.CDS.2995. MetaNetX MNXR100749.
- H+ [extracellular space] + L-isoleucine [extracellular space] <=> H+ [cytosol] + L-isoleucine [cytosol]. L-isoleucine reversible transport via proton symport, encoded by ERR1022310.contigs.RAST.CDS.2724. MetaNetX MNXR3095.
- H+ [extracellular space] + L-leucine [extracellular space] <=> H+ [cytosol] + L-leucine [cytosol]. L-leucine reversible transport via proton symport, encoded by ERR1022310.contigs.RAST.CDS.2724. MetaNetX MNXR3223.
- H+ [extracellular space] + L-lysine [extracellular space] <=> H+ [cytosol] + L-lysine [cytosol]. L-lysine reversible transport via proton symport, no gene assigned. MetaNetX MNXR3355.
- H+ [extracellular space] + L-lactate [extracellular space] <=> H+ [cytosol] + L-lactate [cytosol]. L-Lactate Reversible Transport via Proton Symport, no gene assigned. MetaNetX MNXR101277.
- ATP [cytosol] + H2O [cytosol] + Maltohexaose [extracellular space] => ADP [cytosol] + H+ [cytosol] + Maltohexaose [cytosol] + phosphate [cytosol]. maltohexaose transport via ABC system, encoded by (ERR1022310.contigs.RAST.CDS.2226 or ERR1022310.contigs.RAST.CDS.378 or ERR1022310.contigs.RAST.CDS.744) or (ERR1022310.contigs.RAST.CDS.2227 or ERR1022310.contigs.RAST.CDS.745) or ERR1022310.contigs.RAST.CDS.365 or (ERR1022310.contigs.RAST.CDS.2228 or ERR1022310.contigs.RAST.CDS.743 or ERR1022310.contigs.RAST.CDS.742 or ERR1022310.contigs.RAST.CDS.377). MetaNetX MNXR55687.
- ATP [cytosol] + H2O [cytosol] + maltotriose [extracellular space] => ADP [cytosol] + H+ [cytosol] + maltotriose [cytosol] + phosphate [cytosol]. Maltotriose transport via ABC system (EC 3.6.3), encoded by ERR1022310.contigs.RAST.CDS.365 and (ERR1022310.contigs.RAST.CDS.377 or ERR1022310.contigs.RAST.CDS.742 or ERR1022310.contigs.RAST.CDS.743 or ERR1022310.contigs.RAST.CDS.2228) and (ERR1022310.contigs.RAST.CDS.745 or ERR1022310.contigs.RAST.CDS.2227) and (ERR1022310.contigs.RAST.CDS.744 or ERR1022310.contigs.RAST.CDS.378 or ERR1022310.contigs.RAST.CDS.2226). MetaNetX MNXR55689.
- ATP [cytosol] + H2O [cytosol] + Maltose [extracellular space] => ADP [cytosol] + H+ [cytosol] + Maltose [cytosol] + phosphate [cytosol]. maltose transport via ABC system (EC 3.6.3.19), encoded by ERR1022310.contigs.RAST.CDS.365 or ((ERR1022310.contigs.RAST.CDS.1361 or ERR1022310.contigs.RAST.CDS.2400) and (ERR1022310.contigs.RAST.CDS.2399 or ERR1022310.contigs.RAST.CDS.1360) and (ERR1022310.contigs.RAST.CDS.1362 or ERR1022310.contigs.RAST.CDS.2401 or ERR1022310.contigs.RAST.CDS.1766)) or (ERR1022310.contigs.RAST.CDS.1267 or ERR1022310.contigs.RAST.CDS.365 or ERR1022310.contigs.RAST.CDS.360) or ((ERR1022310.contigs.RAST.CDS.377 or ERR1022310.contigs.RAST.CDS.742 or ERR1022310.contigs.RAST.CDS.2228 or ERR1022310.contigs.RAST.CDS.743) and (ERR1022310.contigs.RAST.CDS.2227 or ERR1022310.contigs.RAST.CDS.745) and (ERR1022310.contigs.RAST.CDS.378 or ERR1022310.contigs.RAST.CDS.744 or ERR1022310.contigs.RAST.CDS.2226)). MetaNetX MNXR3403.
- Maltose [extracellular space] + Phosphoenolpyruvate [cytosol] => Maltose 6-phosphate [cytosol] + Pyruvate [cytosol]. maltose transport via PEP:Pyr PTS, encoded by (ERR1022310.contigs.RAST.CDS.81 or ERR1022310.contigs.RAST.CDS.2481) and ERR1022310.contigs.RAST.CDS.1743 and ERR1022310.contigs.RAST.CDS.1743 and (ERR1022310.contigs.RAST.CDS.2481 or ERR1022310.contigs.RAST.CDS.2616). MetaNetX MNXR3404.
- ATP [cytosol] + H2O [cytosol] + mannotriose (beta-1,4) [extracellular space] => ADP [cytosol] + H+ [cytosol] + mannotriose (beta-1,4) [cytosol] + phosphate [cytosol]. mannotriose transport via ABC transporter, no gene assigned.
- D-Mannose [extracellular space] + Phosphoenolpyruvate [cytosol] => D-Mannose 6-phosphate [cytosol] + Pyruvate [cytosol]. D-mannose transport via PEP:Pyr PTS, encoded by (ERR1022310.contigs.RAST.CDS.2791 or ERR1022310.contigs.RAST.CDS.84) or ((ERR1022310.contigs.RAST.CDS.2616 or ERR1022310.contigs.RAST.CDS.2481) and (ERR1022310.contigs.RAST.CDS.86 or ERR1022310.contigs.RAST.CDS.2422 or ERR1022310.contigs.RAST.CDS.2789) and (ERR1022310.contigs.RAST.CDS.2788 or ERR1022310.contigs.RAST.CDS.2422) and (ERR1022310.contigs.RAST.CDS.2790 or ERR1022310.contigs.RAST.CDS.2422 or ERR1022310.contigs.RAST.CDS.85) and (ERR1022310.contigs.RAST.CDS.2481 or ERR1022310.contigs.RAST.CDS.81)). MetaNetX MNXR3429.
- H+ [extracellular space] + Melibiose [extracellular space] <=> H+ [cytosol] + Melibiose [cytosol]. Melibiose transport in via symport, reversible, encoded by ERR1022310.contigs.RAST.CDS.800 or ERR1022310.contigs.RAST.CDS.502. MetaNetX MNXR3479.
- ATP [cytosol] + H2O [cytosol] + L-methionyl-L-alanine [extracellular space] => ADP [cytosol] + H+ [cytosol] + L-methionyl-L-alanine [cytosol] + phosphate [cytosol]. L-methionyl-L-alanine transport via ABC system, encoded by (ERR1022310.contigs.RAST.CDS.1877 or ERR1022310.contigs.RAST.CDS.2211) or (ERR1022310.contigs.RAST.CDS.1878 or ERR1022310.contigs.RAST.CDS.2209) or ERR1022310.contigs.RAST.CDS.2210 or (ERR1022310.contigs.RAST.CDS.1876 or ERR1022310.contigs.RAST.CDS.2207). MetaNetX MNXR79907.
- ATP [cytosol] + H2O [cytosol] + D-Methionine [extracellular space] => ADP [cytosol] + H+ [cytosol] + D-Methionine [cytosol] + phosphate [cytosol]. D-methionine transport via ABC system, encoded by unknown gene and ERR1022310.contigs.RAST.CDS.1950 and ERR1022310.contigs.RAST.CDS.1949. MetaNetX MNXR3489.
- ATP [cytosol] + H2O [cytosol] + L-Methionine Sulfoxide [extracellular space] => ADP [cytosol] + H+ [cytosol] + L-Methionine Sulfoxide [cytosol] + phosphate [cytosol]. L-methionine S-oxide transport via ABC system, encoded by unknown gene and ERR1022310.contigs.RAST.CDS.1950 and ERR1022310.contigs.RAST.CDS.1949. MetaNetX MNXR3496.
- ATP [cytosol] + H2O [cytosol] + L-methionine-R-sulfoxide [extracellular space] => ADP [cytosol] + H+ [cytosol] + L-methionine-R-sulfoxide [cytosol] + phosphate [cytosol]. L-methionine R-oxide transport via ABC system, encoded by ERR1022310.contigs.RAST.CDS.1950 and unknown gene and ERR1022310.contigs.RAST.CDS.1949. MetaNetX MNXR27805.
- ATP [cytosol] + H2O [cytosol] + L-methionine [extracellular space] => ADP [cytosol] + H+ [cytosol] + L-methionine [cytosol] + phosphate [cytosol]. L-methionine transport via ABC system, encoded by unknown gene and ERR1022310.contigs.RAST.CDS.1950 and ERR1022310.contigs.RAST.CDS.1949. MetaNetX MNXR3503.
- Menaquinone 7 [extracellular space] => Menaquinone 7 [cytosol]. Menaquinone secretion (menaquinone 7), no gene assigned. MetaNetX MNXR80882.
- D-Mannitol [extracellular space] + Phosphoenolpyruvate [cytosol] => D-Mannitol 1-phosphate [cytosol] + Pyruvate [cytosol]. mannitol transport via PEP:Pyr PTS, encoded by (ERR1022310.contigs.RAST.CDS.2481 or ERR1022310.contigs.RAST.CDS.81) and unknown gene and (ERR1022310.contigs.RAST.CDS.2616 or ERR1022310.contigs.RAST.CDS.2481) and unknown genes. MetaNetX MNXR38088.
- H+ [extracellular space] + Mn2+ [extracellular space] => H+ [cytosol] + Mn2+ [cytosol]. manganese transport in via proton symport, encoded by ERR1022310.contigs.RAST.CDS.30. MetaNetX MNXR69476.
- H+ [cytosol] + Nicotinate [cytosol] <=> H+ [extracellular space] + Nicotinate [extracellular space]. Nicotinic acid transport by proton symport reversible, no gene assigned.
- H+ [extracellular space] + Sodium [cytosol] <=> H+ [cytosol] + Sodium [extracellular space]. Sodium Proton Antiporter (H:Na Is 1:1), encoded by (ERR1022310.contigs.RAST.CDS.2046 or ERR1022310.contigs.RAST.CDS.1998) or (unknown gene and (ERR1022310.contigs.RAST.CDS.1998 or ERR1022310.contigs.RAST.CDS.2046)). MetaNetX MNXR101803.
- Ammonium [extracellular space] <=> Ammonium [cytosol]. Transport of Ammonium ion (EC 3.2.1.18), no gene assigned. MetaNetX MNXR82602.
- NMN [extracellular space] => NMN [cytosol]. NMN permease, encoded by ERR1022310.contigs.RAST.CDS.892. MetaNetX MNXR3830.
- O2 [extracellular space] => O2 [cytosol]. O2 transport in via diffusion, no gene assigned.
- ATP [cytosol] + H2O [cytosol] + Lead [cytosol] => ADP [cytosol] + H+ [cytosol] + Lead [extracellular space] + phosphate [cytosol]. Lead (Pb+2) ABC transporter, encoded by ERR1022310.contigs.RAST.CDS.498 or ERR1022310.contigs.RAST.CDS.1863 or ERR1022310.contigs.RAST.CDS.496 or ERR1022310.contigs.RAST.CDS.2366. MetaNetX MNXR94339.
- ATP [cytosol] + H2O [cytosol] + phosphate [extracellular space] => ADP [cytosol] + H+ [cytosol] + 2 phosphate [cytosol]. phosphate transport via ABC system (EC 3.6.3.27), encoded by ERR1022310.contigs.RAST.CDS.1110 and ERR1022310.contigs.RAST.CDS.1108 and ERR1022310.contigs.RAST.CDS.1109 and ERR1022310.contigs.RAST.CDS.1107. MetaNetX MNXR4293.
- H+ [extracellular space] + phosphate [extracellular space] => H+ [cytosol] + phosphate [cytosol]. PIt6b irreversible, encoded by ERR1022310.contigs.RAST.CDS.2247.
- 3 Sodium [extracellular space] + phosphate [extracellular space] => 3 Sodium [cytosol] + phosphate [cytosol]. PIt7ir, encoded by ERR1022310.contigs.RAST.CDS.2256 or ERR1022310.contigs.RAST.CDS.1111.
- ATP [cytosol] + H2O [cytosol] + (R)-Pantothenate [extracellular space] => ADP [cytosol] + H+ [cytosol] + phosphate [cytosol] + (R)-Pantothenate [cytosol]. Pantothenate transport via ECF transporter, no gene assigned.
- H+ [cytosol] + Diphosphate [cytosol] => H+ [extracellular space] + Diphosphate [extracellular space]. Diphosphate export via proton symport, encoded by ERR1022310.contigs.RAST.CDS.2247. MetaNetX MNXR29077.
- H+ [extracellular space] + L-proline [extracellular space] <=> H+ [cytosol] + L-proline [cytosol]. L-Proline Reversible Transport via Proton Symport, no gene assigned. MetaNetX MNXR103211.
- ATP [cytosol] + H2O [cytosol] + Putrescine [extracellular space] => ADP [cytosol] + H+ [cytosol] + phosphate [cytosol] + Putrescine [cytosol]. Putrescine-ABC transport (EC 3.6.3.31), encoded by ERR1022310.contigs.RAST.CDS.2688 and unknown genes and ERR1022310.contigs.RAST.CDS.2689 and unknown genes and ERR1022310.contigs.RAST.CDS.2687. MetaNetX MNXR29076.
- ATP [cytosol] + H2O [cytosol] + Pyridoxamine [extracellular space] => ADP [cytosol] + H+ [cytosol] + phosphate [cytosol] + Pyridoxamine [cytosol]. Pyridoxamine transport via ECF transporter, no gene assigned.
- ATP [cytosol] + H2O [cytosol] + Pyridoxine [extracellular space] => ADP [cytosol] + H+ [cytosol] + phosphate [cytosol] + Pyridoxine [cytosol]. Pyridoxine transport via ECF transporter, no gene assigned.
- ATP [cytosol] + H2O [cytosol] + Raffinose [extracellular space] => ADP [cytosol] + H+ [cytosol] + phosphate [cytosol] + Raffinose [cytosol]. raffinose transport via ABC system (import), no gene assigned.
- H+ [extracellular space] + Riboflavin [extracellular space] <=> H+ [cytosol] + Riboflavin [cytosol]. riboflavin transport in via proton symport reversible, encoded by ERR1022310.contigs.RAST.CDS.199. MetaNetX MNXR4624.
- Phosphoenolpyruvate [cytosol] + Salicin [extracellular space] => Pyruvate [cytosol] + Salicin 6-phosphate [cytosol]. salicin transport via PEP:Pyr PTS, encoded by (ERR1022310.contigs.RAST.CDS.187 or ERR1022310.contigs.RAST.CDS.1003 or ERR1022310.contigs.RAST.CDS.614 or ERR1022310.contigs.RAST.CDS.1016 or ERR1022310.contigs.RAST.CDS.1144 or ERR1022310.contigs.RAST.CDS.2625) and (ERR1022310.contigs.RAST.CDS.81 or ERR1022310.contigs.RAST.CDS.2481) and (ERR1022310.contigs.RAST.CDS.2481 or ERR1022310.contigs.RAST.CDS.2616) and (ERR1022310.contigs.RAST.CDS.1016 or ERR1022310.contigs.RAST.CDS.2625 or ERR1022310.contigs.RAST.CDS.1144 or ERR1022310.contigs.RAST.CDS.1003 or ERR1022310.contigs.RAST.CDS.187 or ERR1022310.contigs.RAST.CDS.614) and (ERR1022310.contigs.RAST.CDS.1144 or ERR1022310.contigs.RAST.CDS.2625 or ERR1022310.contigs.RAST.CDS.1016 or ERR1022310.contigs.RAST.CDS.614 or ERR1022310.contigs.RAST.CDS.187 or ERR1022310.contigs.RAST.CDS.1003). MetaNetX MNXR55898.
- Phosphoenolpyruvate [cytosol] + D-glucitol [extracellular space] => Pyruvate [cytosol] + D-Sorbitol 6-phosphate [cytosol]. D sorbitol transport via PEPPyr PTS, encoded by unknown genes and (ERR1022310.contigs.RAST.CDS.2481 or ERR1022310.contigs.RAST.CDS.2616) and (ERR1022310.contigs.RAST.CDS.81 or ERR1022310.contigs.RAST.CDS.2481) and unknown gene. MetaNetX MNXR4785.
- H+ [extracellular space] + L-serine [extracellular space] <=> H+ [cytosol] + L-serine [cytosol]. L-serine reversible transport via proton symport, no gene assigned. MetaNetX MNXR104352.
- H+ [extracellular space] + sulfate [extracellular space] <=> H+ [cytosol] + sulfate [cytosol]. sulfate transport in via proton symport, no gene assigned. MetaNetX MNXR4870.
- ATP [cytosol] + H2O [cytosol] + Spermidine [extracellular space] => ADP [cytosol] + H+ [cytosol] + phosphate [cytosol] + Spermidine [cytosol]. spermidine transport via ABC system (EC 3.6.3.31), encoded by unknown genes and ERR1022310.contigs.RAST.CDS.2689 and ERR1022310.contigs.RAST.CDS.2688 and unknown gene and ERR1022310.contigs.RAST.CDS.2687 and unknown gene. MetaNetX MNXR29075.
- ATP [cytosol] + H2O [cytosol] + Stachyose [extracellular space] => ADP [cytosol] + H+ [cytosol] + phosphate [cytosol] + Stachyose [cytosol]. stachyose transport via ABC system (import), no gene assigned.
- H+ [extracellular space] + Succinate [extracellular space] <=> H+ [cytosol] + Succinate [cytosol]. succinate transport via proton symport, encoded by ERR1022310.contigs.RAST.CDS.474 or ERR1022310.contigs.RAST.CDS.465. MetaNetX MNXR4949.
- Phosphoenolpyruvate [cytosol] + Sucrose [extracellular space] => Pyruvate [cytosol] + Sucrose 6-phosphate [cytosol]. sucrose transport via PEP:Pyr PTS (EC 2.7.1.69), encoded by ERR1022310.contigs.RAST.CDS.878 and ERR1022310.contigs.RAST.CDS.878 and (ERR1022310.contigs.RAST.CDS.2481 or ERR1022310.contigs.RAST.CDS.2616) and (ERR1022310.contigs.RAST.CDS.81 or ERR1022310.contigs.RAST.CDS.2481). MetaNetX MNXR4963.
- H+ [cytosol] + Thiamin [extracellular space] <=> H+ [extracellular space] + Thiamin [cytosol]. Thiamine Transport in via Proton Antiport, no gene assigned. MetaNetX MNXR104829.
- H+ [extracellular space] + L-threonine [extracellular space] <=> H+ [cytosol] + L-threonine [cytosol]. L-threonine reversible transport via proton symport, no gene assigned. MetaNetX MNXR5067.
- Phosphoenolpyruvate [cytosol] + Trehalose [extracellular space] => Pyruvate [cytosol] + alpha,alpha-Trehalose 6-phosphate [cytosol]. trehalose transport via PEP:Pyr PTS (EC 2.7.1.69), encoded by unknown gene and (ERR1022310.contigs.RAST.CDS.81 or ERR1022310.contigs.RAST.CDS.2481) and unknown gene and (ERR1022310.contigs.RAST.CDS.2481 or ERR1022310.contigs.RAST.CDS.2616). MetaNetX MNXR5126.
- H+ [extracellular space] + uracil [extracellular space] => H+ [cytosol] + uracil [cytosol]. uracil transport in via proton symport, encoded by ERR1022310.contigs.RAST.CDS.2528.
- H+ [extracellular space] + L-valine [extracellular space] <=> H+ [cytosol] + L-valine [cytosol]. L-valine reversible transport via proton symport, encoded by ERR1022310.contigs.RAST.CDS.2724. MetaNetX MNXR5323.
- H+ [extracellular space] + Xanthine [extracellular space] => H+ [cytosol] + Xanthine [cytosol]. xanthine transport in via proton symport, encoded by ERR1022310.contigs.RAST.CDS.876 or ERR1022310.contigs.RAST.CDS.2753 or ERR1022310.contigs.RAST.CDS.1861.
- ATP [cytosol] + H2O [cytosol] + aldehydo-D-xylose [extracellular space] => ADP [cytosol] + H+ [cytosol] + phosphate [cytosol] + aldehydo-D-xylose [cytosol]. D-xylose transport via ABC system, no gene assigned. MetaNetX MNXR79874.
- aldehydo-D-xylose [extracellular space] <=> aldehydo-D-xylose [cytosol]. D-Xylose Reversible Transport, encoded by ERR1022310.contigs.RAST.CDS.1524. MetaNetX MNXR105270.
- ATP [cytosol] + H2O [cytosol] + Zinc [extracellular space] => ADP [cytosol] + H+ [cytosol] + phosphate [cytosol] + Zinc [cytosol]. zinc transport via ABC system (EC 3.6.3.5), encoded by ERR1022310.contigs.RAST.CDS.2276 and ERR1022310.contigs.RAST.CDS.2275 and ERR1022310.contigs.RAST.CDS.2274. MetaNetX MNXR5385.
- L-glutamate [extracellular space] + Sodium [extracellular space] => L-glutamate [cytosol] + Sodium [cytosol]. Major Facilitator (Mfs) Tcdb:2.A.18.6.3, encoded by ERR1022310.contigs.RAST.CDS.880 or ERR1022310.contigs.RAST.CDS.1555.
- Chloride [extracellular space] <=> Chloride [cytosol]. Major Facilitator(MFS) TCDB:2.A.1.14.6, encoded by ERR1022310.contigs.RAST.CDS.2384. MetaNetX MNXR1218.
- ATP [cytosol] + Cu2+ [extracellular space] + H2O [cytosol] => ADP [cytosol] + Cu2+ [cytosol] + H+ [cytosol] + phosphate [cytosol]. Copper transport via ABC system (EC 3.6.3.4), encoded by ERR1022310.contigs.RAST.CDS.1863 or ERR1022310.contigs.RAST.CDS.498 or ERR1022310.contigs.RAST.CDS.496 or ERR1022310.contigs.RAST.CDS.2366. MetaNetX MNXR19990.
- ATP [cytosol] + Cu2+ [cytosol] + H2O [cytosol] => ADP [cytosol] + Cu2+ [extracellular space] + H+ [cytosol] + phosphate [cytosol]. Copper export via ATPase (EC 3.6.3, 3.6.3.4), encoded by ERR1022310.contigs.RAST.CDS.2366 or ERR1022310.contigs.RAST.CDS.498 or ERR1022310.contigs.RAST.CDS.1863 or ERR1022310.contigs.RAST.CDS.496. MetaNetX MNXR19990.
- ATP [cytosol] + H2O [cytosol] + potassium [extracellular space] => ADP [cytosol] + H+ [extracellular space] + potassium [cytosol] + phosphate [cytosol]. H+/K+ Gastric/Non-Gastric P-ATPase And ABC ATPase (EC 3.6.3.10, 3.6.3.12), encoded by ERR1022310.contigs.RAST.CDS.1731 or ERR1022310.contigs.RAST.CDS.1730 or ERR1022310.contigs.RAST.CDS.1732. MetaNetX MNXR100657.
- potassium [extracellular space] <=> potassium [cytosol]. potassium transport via uniport reversible (facilitated diffusion), no gene assigned. MetaNetX MNXR3189.
- H+ [extracellular space] + potassium [cytosol] => H+ [cytosol] + potassium [extracellular space]. potassium proton antiporter irreversible, encoded by ERR1022310.contigs.RAST.CDS.2245 or (ERR1022310.contigs.RAST.CDS.343 or ERR1022310.contigs.RAST.CDS.1855) or (ERR1022310.contigs.RAST.CDS.1856 or ERR1022310.contigs.RAST.CDS.342 or ERR1022310.contigs.RAST.CDS.2246).
- ATP [cytosol] + H2O [cytosol] + magnesium [extracellular space] => ADP [cytosol] + H+ [cytosol] + magnesium [cytosol] + phosphate [cytosol]. magnesium transport via ABC system (EC 3.6.3.2), no gene assigned. MetaNetX MNXR3513.
- magnesium [cytosol] <=> magnesium [extracellular space]. magnesium transport in/out via permease (no H+), encoded by ERR1022310.contigs.RAST.CDS.882. MetaNetX MNXR3516.
- ATP [cytosol] + H2O [cytosol] + D-ribose [cytosol] => ADP [cytosol] + H+ [cytosol] + phosphate [cytosol] + D-ribose [extracellular space]. D-ribose transport out via ABC system, encoded by (ERR1022310.contigs.RAST.CDS.1250 or ERR1022310.contigs.RAST.CDS.1179 or ERR1022310.contigs.RAST.CDS.1563) and ERR1022310.contigs.RAST.CDS.1565 and ERR1022310.contigs.RAST.CDS.1562 and (ERR1022310.contigs.RAST.CDS.979 or ERR1022310.contigs.RAST.CDS.1178 or ERR1022310.contigs.RAST.CDS.1249 or ERR1022310.contigs.RAST.CDS.1140 or ERR1022310.contigs.RAST.CDS.1564 or ERR1022310.contigs.RAST.CDS.1138). MetaNetX MNXR69860.
- ATP [cytosol] + H2O [cytosol] + D-ribose [extracellular space] => ADP [cytosol] + H+ [cytosol] + phosphate [cytosol] + D-ribose [cytosol]. D-ribose transport via ABC system (EC 3.6.3.17), encoded by ERR1022310.contigs.RAST.CDS.1562 and (ERR1022310.contigs.RAST.CDS.1564 or ERR1022310.contigs.RAST.CDS.1138 or ERR1022310.contigs.RAST.CDS.1140 or ERR1022310.contigs.RAST.CDS.1249 or ERR1022310.contigs.RAST.CDS.1178 or ERR1022310.contigs.RAST.CDS.979) and ERR1022310.contigs.RAST.CDS.1565 and (ERR1022310.contigs.RAST.CDS.1250 or ERR1022310.contigs.RAST.CDS.1179 or ERR1022310.contigs.RAST.CDS.1563). MetaNetX MNXR69860.